Cardiolipin Biosynthesis CL(8:0/8:0/a-17:0/25:0) (SMP0346256)

Organism: Mus musculus
Category: Metabolite Pathway / Metabolic

Description:
Cardiolipin (CL) is an important component of the inner mitochondrial membrane where it constitutes about 20% of the total lipid composition. It is essential for the optimal function of numerous enzymes that are involved in mitochondrial energy metabolism (Wikipedia). Cardiolipin biosynthesis occurs mainly in the mitochondria, but there also exists an alternative synthesis route for CDP-diacylglycerol that takes place in the endoplasmic reticulum. This second route may supplement this pathway. All membrane-localized enzymes are coloured dark green in the image. First, dihydroxyacetone phosphate (or glycerone phosphate) from glycolysis is used by the cytosolic enzyme glycerol-3-phosphate dehydrogenase [NAD(+)] to synthesize sn-glycerol 3-phosphate. Second, the mitochondrial outer membrane enzyme glycerol-3-phosphate acyltransferase esterifies an acyl-group to the sn-1 position of sn-glycerol 3-phosphate to form 1-acyl-sn-glycerol 3-phosphate (lysophosphatidic acid or LPA). Third, the enzyme 1-acyl-sn-glycerol-3-phosphate acyltransferase converts LPA into phosphatidic acid (PA or 1,2-diacyl-sn-glycerol 3-phosphate) by esterifying an acyl-group to the sn-2 position of the glycerol backbone. PA is then transferred to the inner mitochondrial membrane to continue cardiolipin synthesis. Fourth, magnesium-dependent phosphatidate cytidylyltransferase catalyzes the conversion of PA into CDP-diacylglycerol. Fifth, CDP-diacylglycerol--glycerol-3-phosphate 3-phosphatidyltransferase synthesizes phosphatidylglycerophosphate (PGP). Sixth, phosphatidylglycerophosphatase and protein-tyrosine phosphatase dephosphorylates PGP to form phosphatidylglycerol (PG). Last, cardiolipin synthase catalyzes the synthesis of cardiolipin by transferring a phosphatidyl group from a second CDP-diacylglycerol to PG. It requires a divalent metal cation cofactor.

References:
PMID 3027100, PMID 3755721, PMID 3015943, PMID 1721057, PMID 16682971, PMID 16141072